One subsystem of SRR9206004.asm1 (Gibbons-Lab/2021_microbiome_course_data), a genome-scale metabolic model of an organism or community that the file does not name: 5 reactions and 3 genes.
The model file names no subsystems; reactions are grouped by the subsystem or pathway that their identifiers have in BiGG, VMH, KEGG or MetaCyc, so a group may be only a fragment of its pathway.

- Dehydroglycine + H2O + H+ → Glyoxylate + Ammonium in the cytosol. Dehydroglycine Hydratase, spontaneous (no gene).
- 2 Glyoxylate + H+ → 2-Hydroxy-3-oxopropanoate + CO2 in the cytosol. Glyoxalate carboligase (EC 4.1.1.47), encoded by k141_36_57.
- Glyoxylate + H+ + NADH → Glycolate + NAD+ in the cytosol. Glycolate dehydrogenase (NAD) (EC 1.1.1.26, 1.1.1.29, 1.1.1.79), encoded by k141_12_87 or k141_39_154.
- Glyoxylate + H+ + NADPH → Glycolate + NADP+ in the cytosol. Glycolate dehydrogenase (NADP) (EC 1.1.1.79), encoded by k141_12_87 or k141_39_154.
- ATP + (R)-Glycerate → 3-Phospho-D-glycerate + ADP + H+ in the cytosol. Glycerate kinase (EC 2.7.1.31), no gene assigned.

Subsystem: Glyoxylate Metabolism